One subsystem of iCB925 (desmondlun/MOST), a genome-scale metabolic model of an organism or community that the file does not name: 9 reactions and 10 genes.

- acmama + h2o => acmam + ala-L in the cytoplasm. N-acetylmuramoyl-L-alanine amidase (EC 3.5.1.28), encoded by Cbei_4698 or Cbei_4699.
- atp + lys-L + uamag => adp + h + pi + uAgl in the cytoplasm. UAAGLS1 (EC 6.3.2.7), encoded by Cbei_1580.
- alaala + atp + uAgl => adp + 2 h + pi + uagglaa in the cytoplasm. UAMAGLL2, encoded by Cbei_1581.
- 3 h + uagglaa + udcpp <=> muracglaadpund + ump in the cytoplasm. PAPPT5, encoded by Cbei_1582.
- h + muracglaadpund + uacgam <=> udp + unddpamagaglaa in the cytoplasm. PAPPT6, encoded by Cbei_4320.
- atp + nh4 + unddpamagaglaa => adp + h + pi + undpamagaiglaa in the cytoplasm. UDAMAGAL2, encoded by Cbei_0444 or Cbei_4206.
- h2o + udcpdp => h + pi + udcpp in the cytoplasm. Undecaprenyl-diphosphatase (EC 3.6.1.27), encoded by Cbei_0997 or Cbei_2339.
- udcpp + ugmda => uagmda + ump in the cytoplasm. Phospho-N-acetylmuramoyl-pentapeptide-transferase (meso-2,6-diaminopimelate) (EC 2.7.8.13), encoded by Cbei_1582.
- uacgam + uagmda => h + uaagmda + udp in the cytoplasm. UDP-N-acetylglucosamine-N-acetylmuramyl-(pentapeptide)pyrophosphoryl-undecaprenol N-acetylglucosamine transferase (EC 2.4.1.227), encoded by Cbei_4320.

Genes: Cbei_4698, Cbei_4699, Cbei_1582, Cbei_4320, Cbei_1580, Cbei_1581, Cbei_0444, Cbei_4206, Cbei_0997, Cbei_2339

Subsystem: Peptidoglycan biosynthesis